De Novo Triacylglycerol Biosynthesis TG(22:0/a-17:0/i-13:0) (SMP0036410, PW037312)

Organism: Homo sapiens
Category: Metabolic

Description:
A triglyceride (TG, triacylglycerol, TAG, or triacylglyceride) is an ester derived from glycerol and three fatty acids. Triglycerides are the main constituents of body fat in humans and other animals, as well as vegetable fat. They are also present in the blood to enable the bidirectional transference of adipose fat and blood glucose from the liver, and are a major component of human skin oils. (Wikipedia) De novo biosynthesis of triglycerides is also known as the phosphatidic acid pathway, and it is mainly associated with the liver and adipose tissue. All membrane-localized enzymes are coloured dark green in the image. First, dihydroxyacetone phosphate (or glycerone phosphate) from glycolysis is used by the cytosolic enzyme glycerol-3-phosphate dehydrogenase [NAD(+)] to synthesize sn-glycerol 3-phosphate. Second, the mitochondrial outer membrane enzyme glycerol-3-phosphate acyltransferase esterifies an acyl-group to the sn-1 position of sn-glycerol 3-phosphate to form 1-acyl-sn-glycerol 3-phosphate (lysophosphatidic acid or LPA). The next three steps are localized to the endoplasmic reticulum membrane. The enzyme 1-acyl-sn-glycerol-3-phosphate acyltransferase converts LPA into phosphatidic acid (1,2-diacyl-sn-glycerol 3-phosphate) by esterifying an acyl-group to the sn-2 position of the glycerol backbone. Next, magnesium-dependent phosphatidate phosphatase catalyzes the conversion of phosphatidic acid into diacylglycerol. Last, the enzyme diacylglycerol O-acyltransferase synthesizes triacylglycerol from diacylglycerol and a fatty acyl-CoA.

Proteins:
Glycerol-3-phosphate acyltransferase 1, mitochondrial (GPAM, Q9HCL2); Glycerol-3-phosphate dehydrogenase [NAD(+)], cytoplasmic (GPD1, P21695); 1-acyl-sn-glycerol-3-phosphate acyltransferase alpha (AGPAT1, Q99943); Diacylglycerol O-acyltransferase 1 (DGAT1, O75907); Phosphatidate phosphatase LPIN1 (LPIN1, Q14693)

Metabolites:
Anteisoheptadecanoyl-CoA; Coenzyme A; DG(22:0/a-17:0/0:0); Dihydroxyacetone phosphate; Docosanoyl-CoA; Glycerol 3-phosphate; Hydrogen Ion; Isotridecanoyl-CoA; LPA(22:0/0:0); NAD; NADH; PA(22:0/a-17:0); Phosphate; TG(22:0/a-17:0/i-13:0); Water

Steps:
1. NADH + Dihydroxyacetone phosphate + Hydrogen Ion => NAD + Glycerol 3-phosphate; catalysed by Glycerol-3-phosphate dehydrogenase [NAD(+)], cytoplasmic (GPD1)
2. Docosanoyl-CoA + Glycerol 3-phosphate => Coenzyme A + LPA(22:0/0:0); catalysed by Glycerol-3-phosphate acyltransferase 1, mitochondrial (GPAM)
3. Anteisoheptadecanoyl-CoA + LPA(22:0/0:0) => Coenzyme A + PA(22:0/a-17:0); catalysed by 1-acyl-sn-glycerol-3-phosphate acyltransferase alpha (AGPAT1)
4. Water + PA(22:0/a-17:0) => DG(22:0/a-17:0/0:0) + Phosphate; catalysed by Phosphatidate phosphatase LPIN1 (LPIN1)
5. Isotridecanoyl-CoA + DG(22:0/a-17:0/0:0) => Coenzyme A + TG(22:0/a-17:0/i-13:0); catalysed by Diacylglycerol O-acyltransferase 1 (DGAT1)

Linked pathways:
Glycolysis via Dihydroxyacetone phosphate

References:
PMID 18238778, PMID 21873652, PMID 16214399, PMID 8944226, PMID 24549054, PMID 7772607, PMID 14702039, PMID 17974005